KBase model GCF_000226295.1: genome-scale metabolic model of Chloracidobacterium thermophilum B

The model has 1014 reactions, 1004 metabolites and 633 genes. Metabolites by compartment: cytosol 939, extracellular space 65.
The model file names no subsystems; reactions are grouped by the subsystem or pathway that their identifiers have in BiGG, VMH, KEGG or MetaCyc, so a group may be only a fragment of its pathway.

Subsystems (reactions, genes):
- Reactions with no subsystem: 218, 167
- Exchange and demand reactions: 68, 0
- Glycerophospholipid metabolism: 61, 17
- Transport: 42, 20
- Purine metabolism: 40, 36
- Porphyrin and chlorophyll metabolism: 36, 31
- Pyrimidine metabolism: 31, 29
- Fatty acid biosynthesis: 29, 21
- Transport, Inner Membrane: 21, 14
- Arginine and proline metabolism: 20, 18
- Valine, leucine and isoleucine degradation: 19, 19
- Glycolysis / Gluconeogenesis: 19, 24
- Glycine, serine and threonine metabolism: 19, 20
- Lipopolysaccharide biosynthesis: 18, 11
- Fatty acid elongation: 17, 11
- Histidine metabolism: 17, 16
- Phenylalanine, tyrosine and tryptophan biosynthesis: 16, 16
- Pentose phosphate pathway: 15, 18
- Folate biosynthesis: 13, 9
- Cysteine and methionine metabolism: 13, 12
- Ubiquinone and other terpenoid-quinone biosynthesis: 13, 13
- Terpenoid backbone biosynthesis: 12, 9
- Alanine, aspartate and glutamate metabolism: 11, 13
- Amino sugar and nucleotide sugar metabolism: 10, 14
- Lipopolysaccharide Biosynthesis / Recycling: 10, 0
- Citrate cycle (TCA cycle): 9, 10
- Pantothenate and CoA biosynthesis: 9, 6
- Riboflavin metabolism: 9, 5
- Lysine biosynthesis: 9, 5
- Nicotinate and nicotinamide metabolism: 9, 7
- Starch and sucrose metabolism: 8, 5
- Galactose metabolism: 8, 9
- Peptidoglycan biosynthesis: 7, 4
- One carbon pool by folate: 7, 4
- Tryptophan metabolism: 7, 5
- Pyruvate metabolism: 7, 7
- Streptomycin biosynthesis: 6, 9
- Oxidative Phosphorylation: 6, 10
- Thiamine metabolism: 6, 5
- Propanoate metabolism: 6, 3
- Cofactor and Prosthetic Group Biosynthesis: 5, 6
- Inorganic Ion Transport and Metabolism: 5, 7
- Fructose and mannose metabolism: 4, 4
- Vitamin B6 metabolism: 4, 5
- Fatty Acid Degradation: 4, 11
- Phenylalanine metabolism: 4, 6
- beta-Alanine metabolism: 4, 9
- Glyoxylate and dicarboxylate metabolism: 4, 5
- Carotenoid biosynthesis: 3, 2
- Methane metabolism: 3, 3
- Inositol phosphate metabolism: 3, 2
- D-Glutamine and D-glutamate metabolism: 3, 3
- Glutathione metabolism: 3, 7
- Biotin metabolism: 3, 3
- Glycerolipid metabolism: 3, 7
- Alternate Carbon Metabolism: 2, 4
- Taurine and hypotaurine metabolism: 2, 2
- Carbon fixation in photosynthetic organisms: 2, 2
- superpathway of chorismate metabolism: 2, 1
- Lysine degradation: 2, 3
- Citric Acid Cycle: 2, 3
- Lipid A-core biosynthesis (E. coli K-12): 2, 1
- D-Alanine metabolism: 2, 1
- aerobic respiration I (cytochrome c): 2, 6
- long-chain fatty acid activation: 2, 7
- Valine, leucine, and isoleucine metabolism: 2, 3
- Benzoate degradation: 1, 2
- superpathway of (Kdo)2-lipid A biosynthesis: 1, 1
- (aminomethyl)phosphonate degradation: 1, 1
- Cysteine Metabolism: 1, 2
- Transport, Vacuolar: 1, 0
- Purine and Pyrimidine Biosynthesis: 1, 2
- poly(ribitol phosphate) wall teichoic acid biosynthesis I (B. subtilis): 1, 1
- Cyanoamino acid metabolism: 1, 2
- Teichoic acid biosynthesis: 1, 1
- superpathway of phospholipid biosynthesis I (bacteria): 1, 1
- Peptidoglycan Metabolism: 1, 1
- Pentose and glucuronate interconversions: 1, 2
- superoxide radicals degradation: 1, 2
- Nitrogen metabolism: 1, 2
- Oxidoreduction of electron transfer metabolites: 1, 24
- rubber biosynthesis: 1, 1
- heterolactic fermentation: 1, 1
- ATP biosynthesis: 1, 5
- Butanoate metabolism: 1, 7
- ophiobolin F biosynthesis: 1, 1
- enterobacterial common antigen biosynthesis: 1, 1
- Quinone Biosynthesis: 1, 1
- Selenocompound metabolism: 1, 1
- Central Metabolism: 1, 2
- Carbon fixation pathways in prokaryotes: 1, 3
- Aminobenzoate degradation: 1, 3
- superpathway of histidine, purine, and pyrimidine biosynthesis: 1, 2
- sedoheptulose bisphosphate bypass: 1, 1
- pentose phosphate pathway (oxidative branch) I: 1, 1
- Fatty acid activation: 1, 7
- Fatty acid synthesis: 1, 0
- Transport, extracellular: 1, 0
- Synthesis and degradation of ketone bodies: 1, 0
- Toluene degradation: 1, 0
- L-lysine biosynthesis I: 1, 0
- Lipids: 1, 0

Biomass reaction GramNegativeBiomass auto biomass: 35.5403 H2O + 40.1102 ATP + 0.00309647 NAD + 0.00309647 NADP + 0.00309647 CoA + 0.00309647 FAD + 0.00309647 Pyridoxal phosphate + 0.00309647 S-Adenosyl-L-methionine + 0.219088 L-Glutamate + 0.00309647 Heme + 0.00309647 Mn2+ + 0.50987 Glycine + 0.00309647 Zn2+ + 0.427934 L-Alanine + 0.135407 GTP + 0.285438 L-Lysine + 0.200831 L-Aspartate + 0.00309647 GSH + 0.00309647 Sulfate + 0.246697 L-Arginine + 0.0841036 CTP + 0.219088 L-Glutamine + 0.179456 L-Serine + 0.00309647 TPP + 0.00309647 Cu2+ + 0.127801 L-Methionine + 0.0908319 UTP + 0.00309647 Ca2+ + 0.0472019 L-Tryptophan + 0.154519 L-Phenylalanine + 0.120677 L-Tyrosine + 0.0761465 L-Cysteine + 0.00309647 Tetrahydrofolate + 0.00309647 Cl- + 0.375389 L-Leucine + 0.0123986 dATP + 0.00309647 Putrescine + 0.0792636 L-Histidine + 0.184355 L-Proline + 0.200831 L-Asparagine + 0.00309647 Co2+ + 0.352233 L-Valine + 0.211073 L-Threonine + 0.00309647 Calomide + 0.00309647 10-Formyltetrahydrofolate + 0.00309647 K+ + 0.00309647 Riboflavin + 0.019639 dGTP + 0.00309647 Mg + 0.00309647 Spermidine + 0.241799 L-Isoleucine + 0.00309647 5-Methyltetrahydrofolate + 0.019639 dCTP + 0.0123986 TTP + 0.00309647 Siroheme + 0.0250106 Bactoprenyl diphosphate + 0.00309647 Fe2+ + 0.00309647 fe3 + 0.00309647 ACP + 0.00309647 2-Demethylmenaquinone 8 + 0.0250106 core oligosaccharide lipid A + 0.00309647 Menaquinone 8 + 0.010648 phosphatidylethanolamine dioctadecanoyl + 0.010648 Phosphatidylglycerol dioctadecanoyl + 0.00309647 Ubiquinone-8 + 0.0250106 Peptidoglycan polymer (n subunits) + 0.010648 Diisoheptadecanoylphosphatidylethanolamine + 0.010648 Dianteisoheptadecanoylphosphatidylethanolamine + 0.010648 Diisoheptadecanoylphosphatidylglycerol + 0.010648 Dianteisoheptadecanoylphosphatidylglycerol + 0.010648 Stearoylcardiolipin (B. subtilis) + 0.010648 Isoheptadecanoylcardiolipin (B. subtilis) + 0.010648 Anteisoheptadecanoylcardiolipin (B. subtilis) + Protein biosynthesis + DNA replication + RNA transcription => 40 ADP + 39.9969 Phosphate + 0.484593 PPi + 40 H+ + 0.00309647 Dimethylbenzimidazole + 0.00309647 Cobinamide + Biomass + 0.00309647 apo-ACP + 0.0250106 Peptidoglycan polymer (n-1 subunits)